Leptolyngbya_sp.O-77 (paromita98/RECONSTRUCTION-OF-GENOME-SCALE-METABOLIC-MODEL): (S)-lactate fermentation to propanoate, acetate and hydrogen
Organism: an organism or community that the file does not name
12 reactions and 7 genes.

1. Acetyl-CoA:formate C-acetyltransferase, EC 2.3.1.54
   Pyruvate + CoA => Formate + Acetyl-CoA  (cytosol)
   Genes: NZ_AP017367_1_4644460_4642262
   KEGG R00212; MetaNetX MNXR102514

2. acetyl-CoA:phosphate acetyltransferase, EC 2.3.1.8
   Phosphate + Acetyl-CoA <=> CoA + Acetylphosphate  (cytosol)
   Genes: NZ_AP017367_1_3553187_3551196
   KEGG R00230; MetaNetX MNXR103319

3. ATP:acetate phosphotransferase, EC 2.7.2.1
   ATP + Acetate <=> ADP + Acetylphosphate  (cytosol)
   Genes: NZ_AP017367_1_369981_371189
   KEGG R00315; MetaNetX MNXR95269

4. (S)-malate:NAD+ oxidoreductase, EC 1.1.1.37
   NAD + L-Malate <=> H+ + NADH + Oxaloacetate  (cytosol)
   Genes: NZ_AP017367_1_4465484_4464633
   KEGG R00342; MetaNetX MNXR101439

5. (S)-malate hydro-lyase (fumarate-forming), EC 4.2.1.2
   L-Malate <=> H2O + Fumarate  (cytosol)
   Genes: NZ_AP017367_1_2391828_2390440
   KEGG R01082; MetaNetX MNXR99705

6. fumarate reductase, EC 1.3.5.1
   Fumarate + Menaquinol 8 => Succinate + Menaquinone 8  (cytosol)
   Genes: NZ_AP017367_1_1812953_1811457

7. fumarate reductase complex (i.e. FRD, involved in anaerobic respiration, repressed in aerobic respiration), EC 1.3.5.1
   Succinate + Ubiquinone-8 => Fumarate + Ubiquinol-8  (cytosol)
   Genes: NZ_AP017367_1_2051382_2053028

8. fumarate reductase, EC 1.3.5.1
   Fumarate + 2-Demethylmenaquinol 8 => Succinate + 2-Demethylmenaquinone 8  (cytosol)
   Genes: NZ_AP017367_1_1812953_1811457

9. Succinic dehydrogenase, EC 1.3.5.1
   Succinate + Ubiquinone-6 => Fumarate + Ubiquinol-6  (cytosol)
   Genes: NZ_AP017367_1_2051382_2053028

10. succinate dehydrogenase (menaquinol 7:0 proton), EC 1.3.5.1
   Fumarate [cytosol] + mql7 [extracellular space] <=> Succinate [cytosol] + Menaquinone 7 [extracellular space]
   Genes: NZ_AP017367_1_1812953_1811457

11. succinate dehydrogenase (methylmenaquinol 7: 0proton), EC 1.3.5.1
   Fumarate [cytosol] + methymenaquinol 7 [extracellular space] => Succinate [cytosol] + methylmenaquinone 7 [extracellular space]
   Genes: NZ_AP017367_1_1812953_1811457

12. propanoyl-CoA:formate C-propanoyltransferase, EC 2.3.1.54
   CoA + 2-Oxobutyrate => Formate + Propionyl-CoA  (cytosol)
   Genes: NZ_AP017367_1_4644460_4642262
   KEGG R06987; MetaNetX MNXR102135